Ascorbate and aldarate metabolism in Shigella flexneri SFJ17B
Subsystem of AGORA2 Shigella flexneri SFJ17B, a genome-scale metabolic model of Shigella flexneri SFJ17B, version 2.01. It holds 5 reactions and 3 genes.

- L-ascorbate-6-phosphate + Water -> 3-keto-L-gulonate-6-phosphate + proton in the cytosol. L-ascorbate 6-phosphate lactonase (EC 3.1.1.-), encoded by SFJ1713_RS24395. MetaNetX MNXR68413.
- D-glucarate(2-) -> 5-Dehydro-4-deoxy-D-glucarate + Water in the cytosol. glucarate dehydratase (EC 4.2.1.40), encoded by SFJ1713_RS15240. MetaNetX MNXR2675.
- 5-Dehydro-4-deoxy-D-glucarate -> 2-Hydroxy-3-oxopropanoate + Pyruvate in the cytosol. 5-dehydro-4-deoxyglucarate aldolase (EC 4.1.2.20), encoded by SFJ1713_RS18075. MetaNetX MNXR2674.
- 2-Hydroxy-3-oxopropanoate + Pyruvate <-> 2-Dehydro-3-deoxy-D-glucarate in the cytosol. 2-dehydro-3-deoxyglucarate aldolase (EC 4.1.2.20), encoded by SFJ1713_RS18075. MetaNetX MNXR6097.
- D-glucarate(2-) -> 2-Dehydro-3-deoxy-D-glucarate + Water in the cytosol. D-glucarate hydro-lyase (EC 4.2.1.40), encoded by SFJ1713_RS15240. MetaNetX MNXR17798.